Glycolysis / Gluconeogenesis in Eubacterium rectale (strain ATCC 33656 / VPI 0990)
Subsystem of Path2Models BMID000000140295, a genome-scale metabolic model of Eubacterium rectale (strain ATCC 33656 / VPI 0990). It holds 31 reactions and 26 genes.
The model assigns no subsystems; reactions are grouped by the KEGG pathway of their KEGG reaction, so a group may be only a fragment of its pathway. Arrows are two-way because the pipeline did not curate directions.

reaction | equation | compartment | EC | gene rule | PMID
MNXR2184_i: D-fructose-1,6-bisphosphate D-glyceraldehyde-3-phosphate-lyase (glycerone-phosphate-forming) | D-fructofuranose 1,6-bisphosphate(4-) <=> D-glyceraldehyde 3-phosphate + glycerone phosphate | intracellular | 4.1.2.13 | EUBREC_0700 | -
MNXR2549_i: D-glyceraldehyde-3-phosphate:NAD+ oxidoreductase (phosphorylating) | H(+) + NADH(2-) + 3-phosphonato-D-glyceroyl phosphate(4-) <=> D-glyceraldehyde 3-phosphate + NAD(+) + phosphate | intracellular | 1.2.1.12, 1.2.1.13, 1.2.1.59 | EUBREC_1522 | -
MNXR5115_i: D-glyceraldehyde-3-phosphate aldose-ketose-isomerase | glycerone phosphate <=> D-glyceraldehyde 3-phosphate | intracellular | 5.3.1.1 | EUBREC_1524 | -
MNXR2550_i: D-glyceraldehyde-3-phosphate:NADP+ oxidoreductase (phosphorylating) | H(+) + 3-phosphonato-D-glyceroyl phosphate(4-) + NADPH <=> NADP(+) + D-glyceraldehyde 3-phosphate + phosphate | intracellular | 1.2.1.13, 1.2.1.59 | EUBREC_1522 | -
MNXR3215_i: (S)-Lactate:NAD+ oxidoreductase | H(+) + NADH(2-) + pyruvate <=> (S)-lactate + NAD(+) | intracellular | 1.1.1.27 | EUBREC_2331 | -
MNXR39694_i: ATP:D-fructose-6-phosphate 1-phosphotransferase | H(+) + D-fructofuranose 1,6-bisphosphate(4-) + ADP <=> ATP + beta-D-fructofuranose 6-phosphate(2-) | intracellular | 2.7.1.11 | EUBREC_0327 or EUBREC_1058 or EUBREC_2314 or EUBREC_0921 or EUBREC_1460 | -
MNXR39683_i: D-Fructose-1,6-bisphosphate 1-phosphohydrolase | H2O + D-fructofuranose 1,6-bisphosphate(4-) <=> beta-D-fructofuranose 6-phosphate(2-) + phosphate | intracellular | 3.1.3.11 | EUBREC_0921 or EUBREC_1460 or EUBREC_0327 or EUBREC_1058 or EUBREC_2314 | -
MNXR35757_i: alpha-D-Glucose 6-phosphate ketol-isomerase | beta-D-fructofuranose 6-phosphate(2-) <=> alpha-D-glucose 6-phosphate(2-) | intracellular | 5.3.1.9 | EUBREC_0228 | -
MNXR34277_i: alpha-D-Glucose 1-phosphate 1,6-phosphomutase | alpha-D-glucose 6-phosphate(2-) <=> alpha-D-glucose 1-phosphate(2-) | intracellular | 5.4.2.10, 5.4.2.2, 5.4.2.5, 5.4.2.6, 5.4.2.8 | EUBREC_2615 | -
MNXR6501_i: alpha-D-Glucose 6-phosphate ketol-isomerase | alpha-D-glucose 6-phosphate(2-) <=> beta-D-glucose 6-phosphate(2-) | intracellular | 5.1.3.15, 5.3.1.9 | EUBREC_0228 | -
MNXR31472_i: D-glucose-6-phosphate aldose-ketose-isomerase | beta-D-fructofuranose 6-phosphate(2-) <=> beta-D-glucose 6-phosphate(2-) | intracellular | 5.3.1.9 | EUBREC_0228 | -
MNXR5673_i: ATP:beta-D-glucose 6-phosphotransferase | H(+) + beta-D-glucose 6-phosphate(2-) + ADP <=> beta-D-glucose + ATP | intracellular | 2.7.1.1, 2.7.1.2 | EUBREC_2932 | -
MNXR6549_i: D-glucose 1-epimerase | beta-D-glucose <=> alpha-D-glucose | intracellular | 5.1.3.3 | EUBREC_0351 | -
MNXR14890_i: ATP:alpha-D-glucose 6-phosphotransferase | H(+) + alpha-D-glucose 6-phosphate(2-) + ADP <=> ATP + alpha-D-glucose | intracellular | 2.7.1.1, 2.7.1.2 | EUBREC_2932 | -
MNXR14892_i: alpha-D-Glucose 6-phosphate phosphohydrolase | H2O + alpha-D-glucose 6-phosphate(2-) <=> phosphate + alpha-D-glucose | intracellular | 3.1.3.9 | EUBREC_2932 | -
MNXR14977_i: Polyphosphate:D-glucose 6-phosphotransferase | an oligophosphate + alpha-D-glucose <=> an oligophosphate + alpha-D-glucose 6-phosphate(2-) | intracellular | 2.7.1.63 | EUBREC_2932 | -
MNXR14975_i: Polyphosphate:D-glucose 6-phosphotransferase | beta-D-glucose + an oligophosphate <=> an oligophosphate + beta-D-glucose 6-phosphate(2-) | intracellular | 2.7.1.63 | EUBREC_2932 | -
MNXR15930_i: Arbutin 6-phosphate glucohydrolase | H2O + arbutin 6-phosphate <=> hydroquinone + beta-D-glucose 6-phosphate(2-) | intracellular | 3.2.1.86 | EUBREC_3687 | -
MNXR54928_i: Salicin 6-phosphate glucohydrolase | H2O + salicin-6-phosphate <=> salicyl alcohol + beta-D-glucose 6-phosphate(2-) | intracellular | 3.2.1.86 | EUBREC_3687 | -
MNXR18585_i: ADP:D-glucose 6-phosphotransferase | H(+) + AMP + beta-D-glucose 6-phosphate(2-) <=> beta-D-glucose + ADP | intracellular | 2.7.1.147 | EUBREC_2932 | -
MNXR18584_i: ADP:D-glucose 6-phosphotransferase | H(+) + AMP + alpha-D-glucose 6-phosphate(2-) <=> ADP + alpha-D-glucose | intracellular | 2.7.1.147 | EUBREC_2932 | -
MNXR39702_i: ADP:D-fructose-6-phosphate 1-phosphotransferase | H(+) + AMP + D-fructofuranose 1,6-bisphosphate(4-) <=> ADP + beta-D-fructofuranose 6-phosphate(2-) | intracellular | 2.7.1.146 | EUBREC_0327 or EUBREC_0921 or EUBREC_1058 or EUBREC_1460 or EUBREC_2314 | -
MNXR4189_i: ATP:3-phospho-D-glycerate 1-phosphotransferase | 3-phosphonato-D-glyceroyl phosphate(4-) + ADP <=> 3-phospho-D-glycerate + ATP | intracellular | 2.7.2.3 | EUBREC_1523 | -
MNXR4195_i: 2-Phospho-D-glycerate 2,3-phosphomutase | 3-phospho-D-glycerate <=> 2-phospho-D-glycerate | intracellular | 5.4.2.1, 5.4.2.4 | EUBREC_0649 or EUBREC_1525 or EUBREC_3172 | -
MNXR1898_i: 2-phospho-D-glycerate hydro-lyase (phosphoenolpyruvate-forming) | H2O + phosphoenolpyruvate <=> 2-phospho-D-glycerate | intracellular | 4.2.1.11 | EUBREC_2823 | -
MNXR4545_i: ATP:pyruvate 2-O-phosphotransferase | pyruvate + ATP <=> H(+) + ADP + phosphoenolpyruvate | intracellular | 2.7.1.40 | EUBREC_3176 | -
MNXR4383_i: ATP:oxaloacetate carboxy-lyase (transphosphorylating;phosphoenolpyruvate-forming) | CO(2) + ADP + phosphoenolpyruvate <=> ATP + oxaloacetate | intracellular | 4.1.1.49 | EUBREC_2002 | -
MNXR55831_i: GTP:oxaloacetate carboxy-lyase (adding GTP;phosphoenolpyruvate-forming) | H(+) + oxaloacetate + GTP <=> CO(2) + GDP(2-) + phosphoenolpyruvate | intracellular | 4.1.1.32 | EUBREC_2002 | -
MNXR59103_i: pyruvate:thiamin diphosphate acetaldehydetransferase (decarboxylating) | H(+) + H(+) + pyruvate + Thiamine diphosphate <=> CO(2) + 2-Hydroxyethyl-ThPP | intracellular | 1.2.4.1, 2.2.1.6, 4.1.1.1 | EUBREC_1250 or EUBREC_1876 or EUBREC_2001 | -
MNXR56605_i: pyruvate:ferredoxin 2-oxidoreductase (CoA-acetylating) | H(+) + CO(2) + reduced ferredoxin + acetyl-CoA(4-) <=> CoA + oxidized ferredoxin + pyruvate | intracellular | 1.2.7.-, 1.2.7.1 | EUBREC_0469 or EUBREC_1472 | -
MNXR57656_i: ITP:oxaloacetate carboxy-lyase (adding ITP; phosphoenolpyruvate-forming) | H(+) + CO(2) + phosphoenolpyruvate + IDP <=> ITP(3-) + oxaloacetate | intracellular | 4.1.1.32, 4.1.1.49 | EUBREC_2002 | -

Genes: EUBREC_0700, EUBREC_2331, EUBREC_3176, EUBREC_2823, EUBREC_0649, EUBREC_1525, EUBREC_3172, EUBREC_1522, EUBREC_1524, EUBREC_0327, EUBREC_1058, EUBREC_2314, EUBREC_0921, EUBREC_1460, EUBREC_0228, EUBREC_2615, EUBREC_2932, EUBREC_0351, EUBREC_1523, EUBREC_3687, EUBREC_2002, EUBREC_1250, EUBREC_1876, EUBREC_2001, EUBREC_0469, EUBREC_1472